# Palmitate Biosynthesis (SMP0390152)

Organism: Grimontia hollisae CIP 101886
Category: Metabolite Pathway / Metabolic
Propagated by homology from SMP0000818

## Summary
Palmitate is synthesized by stepwise condensation of C2 units to a growing acyl chain. Each elongation cycle results in the addition of two carbons to the acyl chain, and consists of four separate reactions. The pathway starts with acetyl-CoA interacting with hydrogen carbonate through an ATP driven acetyl-CoA carboxylase resulting in a phosphate, an ADP , a hydrogen ion and a malonyl-CoA. The latter compound interacts with a holo-[acp] through a malonyl-CoA-ACP transacylase resulting in a CoA and a malonyl-[acp]. This compound interacts with hydrogen ion, acetyl-CoA through a KASIII resulting in a CoA, carbon dioxide and an acetoacetyl-[acp]. The latter compound interacts with a hydrogen ion through a NADPH driven 3-oxoacyl-[acyl-carrier-protein] reductase resulting in an NADP and a (R) 3-Hydroxybutanoyl-[acp](1). This compound is then dehydrated by a 3-hydroxyacyl-[acyl-carrier-protein] dehydratase resulting in the release of water and a crotonyl-[acp](2). The crotonyl-[acp] interacts with a hydrogen ion through a NADH enoyl-[acyl-carrier-protein] reductase(NAD) resulting in NAD and a butyryl-[acp](3). The butyryl-[acp] interacts with a hydrogen ion, a malonyl-[acp] through a KASI resulting in a holo-[acp],carbon dioxide and a 3-oxo-hexanoyl-[acp](4). The 3-oxo-hexanoyl-[acp] interacts with a hydrogen ion through a NADPH driven 3-oxoacyl-[acyl-carrier-protein] reductase resulting in an NADP and a (R) 3-Hydroxyhexanoyl-[acp](1). This compound is then dehydrated by a 3-hydroxyacyl-[acyl-carrier-protein] dehydratase resulting in the release of water and a trans hex-2-enoyl-[acp](2). The trans hex-2-enoyl-[acp] interacts with a hydrogen ion through a NADH enoyl-[acyl-carrier-protein] reductase(NAD) resulting in NAD and a hexanoyl-[acp](3). The hexanoyl-[acp] interacts with a hydrogen ion, a malonyl-[acp] through a KASI resulting in a holo-[acp],carbon dioxide and a 3-oxo-octanoyl-[acp](4). The 3-oxo-octanoyl-[acp] interacts with a hydrogen ion through a NADPH driven 3-oxoacyl-[acyl-carrier-protein] reductase resulting in an NADP and a (R) 3-Hydroxyoctanoyl-[acp](1). This compound is then dehydrated by a 3-hydroxyacyl-[acyl-carrier-protein] dehydratase resulting in the release of water and a trans oct-2-enoyl-[acp](2). The trans oct-2-enoyl-[acp] interacts with a hydrogen ion through a NADH enoyl-[acyl-carrier-protein] reductase(NAD) resulting in NAD and a octanoyl-[acp](3). The octanoyl-[acp] interacts with a hydrogen ion, a malonyl-[acp] through a KASI resulting in a holo-[acp],carbon dioxide and a 3-oxo-decanoyl-[acp](4). The 3-oxo-decanoyl-[acp] interacts with a hydrogen ion through a NADPH driven 3-oxoacyl-[acyl-carrier-protein] reductase resulting in an NADP and a (R) 3-Hydroxydecanoyl-[acp](1). This compound is then dehydrated by a 3-hydroxyacyl-[acyl-carrier-protein] dehydratase resulting in the release of water and a trans-delta2-decenoyl-[acp](2). The a trans-delta2-decenoyl-[acp] interacts with a hydrogen ion through a NADH enoyl-[acyl-carrier-protein] reductase(NAD) resulting in NAD and a decanoyl-[acp](3). The decanoyl-[acp] interacts with a malonyl-[acp] through a KASI resulting in a holo-[acp],carbon dioxide and a 3-oxo-dodecanoyl-[acp](4). The 3-oxo-dodecanoyl-[acp ]interacts with a hydrogen ion through a NADPH driven 3-oxoacyl-[acyl-carrier-protein] reductase resulting in an NADP and a (R) 3-Hydroxydodecanoyl-[acp](1). This compound is then dehydrated by a 3-hydroxyacyl-[acyl-carrier-protein] dehydratase resulting in the release of water and a trans dodec-2-enoyl-[acp](2). The trans dodec-2-enoyl-[acp] interacts with a hydrogen ion through a NADH enoyl-[acyl-carrier-protein] reductase(NAD) resulting in NAD and a dodecanoyl-[acp](3). This compound can either react with water spontaneously resulting in a hydrogen ion, a holo-[acp] and a dodecanoic acid or it interacts with a hydrogen ion, a malonyl-[acp] through a KASI resulting in a holo-[acp],carbon dioxide and a 3-oxo-myristoyl-[acp](4). The 3-oxo-myristoyl-[acp] interacts with a hydrogen ion through a NADPH driven 3-oxoacyl-[acyl-carrier-protein] reductase resulting in an NADP and a (3R) 3-Hydroxymyristoyl-[acp](1). This compound is then dehydrated by a 3-hydroxyacyl-[acyl-carrier-protein] dehydratase resulting in the release of water and a trans tetradec-2-enoyl-[acp](2). This compound interacts with a hydrogen ion, through a NADH-driven KASI resulting in a NAD and a myristoyl-[acp]. Myristoyl-[acp] with a hydrogen ion, a malonyl-[acp] through a KASI resulting in a holo-[acp],carbon dioxide and a 3-oxo-palmitoyl-[acp](4). The 3-oxo-palmitoyl-[acp] interacts with a hydrogen ion through a NADPH driven 3-oxoacyl-[acyl-carrier-protein] reductase resulting in an NADP and a (3R) 3-Hydroxypalmitoyl-[acp](1). This compound is then dehydrated by a 3-hydroxyacyl-[acyl-carrier-protein] dehydratase resulting in the release of water and a trans hexadecenoyl-[acp](2). The trans hexadecenoyl-[acp] interacts with a hydrogen ion through a NADH enoyl-[acyl-carrier-protein] reductase(NAD) resulting in NAD and a palmitoyl-[acp](3). Palmitoyl then reacts with water spontaneously resulting in a hydrogen ion, a holo-[acp] and palmitic acid. No integral membrane protein required for long chain fatty acid uptake has been identified in E. coli. The transport of long chain fatty acids across the cytoplasmic membrane is dependent on fatty acyl-CoA synthetase. An energised membrane is necessary for fatty acid transport and it has been suggested that uncharged fatty acids flip across the inner membrane by diffusion.